Cardiolipin Biosynthesis CL(18:0/22:6(4Z,7Z,10Z,13Z,16Z,19Z)/16:0/16:1(9Z)) (SMP0213640)

Organism: Homo sapiens
Category: Metabolite Pathway / Metabolic

Description:
Cardiolipin (CL) is an important component of the inner mitochondrial membrane where it constitutes about 20% of the total lipid composition. It is essential for the optimal function of numerous enzymes that are involved in mitochondrial energy metabolism (Wikipedia). Cardiolipin biosynthesis occurs mainly in the mitochondria, but there also exists an alternative synthesis route for CDP-diacylglycerol that takes place in the endoplasmic reticulum. This second route may supplement this pathway. All membrane-localized enzymes are coloured dark green in the image. First, dihydroxyacetone phosphate (or glycerone phosphate) from glycolysis is used by the cytosolic enzyme glycerol-3-phosphate dehydrogenase [NAD(+)] to synthesize sn-glycerol 3-phosphate. Second, the mitochondrial outer membrane enzyme glycerol-3-phosphate acyltransferase esterifies an acyl-group to the sn-1 position of sn-glycerol 3-phosphate to form 1-acyl-sn-glycerol 3-phosphate (lysophosphatidic acid or LPA). Third, the enzyme 1-acyl-sn-glycerol-3-phosphate acyltransferase converts LPA into phosphatidic acid (PA or 1,2-diacyl-sn-glycerol 3-phosphate) by esterifying an acyl-group to the sn-2 position of the glycerol backbone. PA is then transferred to the inner mitochondrial membrane to continue cardiolipin synthesis. Fourth, magnesium-dependent phosphatidate cytidylyltransferase catalyzes the conversion of PA into CDP-diacylglycerol. Fifth, CDP-diacylglycerol--glycerol-3-phosphate 3-phosphatidyltransferase synthesizes phosphatidylglycerophosphate (PGP). Sixth, phosphatidylglycerophosphatase and protein-tyrosine phosphatase dephosphorylates PGP to form phosphatidylglycerol (PG). Last, cardiolipin synthase catalyzes the synthesis of cardiolipin by transferring a phosphatidyl group from a second CDP-diacylglycerol to PG. It requires a divalent metal cation cofactor.

Reactions among these elements:
1. Dihydroxyacetone phosphate + NADH => Glycerol 3-phosphate + NAD; catalyst: Glycerol-3-phosphate dehydrogenase [NAD(+)], cytoplasmic (GPD1)
2. LysoPA(18:0/0:0) + Docosahexaenoyl-CoA => PA(18:0/22:6(4Z,7Z,10Z,13Z,16Z,19Z)) + Coenzyme A; catalyst: 1-Acyl-sn-glycerol-3-phosphate acyltransferase epsilon (AGPAT5)
3. Cytidine triphosphate + PA(18:0/22:6(4Z,7Z,10Z,13Z,16Z,19Z)) => Pyrophosphate + CDP-DG(18:0/22:6(4Z,7Z,10Z,13Z,16Z,19Z)); catalyst: Phosphatidate cytidylyltransferase 2 (CDS2)
4. CDP-DG(18:0/22:6(4Z,7Z,10Z,13Z,16Z,19Z)) + Glycerol 3-phosphate => PGP(18:0/22:6(4Z,7Z,10Z,13Z,16Z,19Z)) + Cytidine monophosphate; catalyst: CDP-diacylglycerol--glycerol-3-phosphate 3-phosphatidyltransferase, mitochondrial (PGS1)

Proteins:
Glycerol-3-phosphate dehydrogenase [NAD(+)], cytoplasmic (GPD1, P21695); 1-Acyl-sn-glycerol-3-phosphate acyltransferase epsilon (AGPAT5, Q9NUQ2); Phosphatidate cytidylyltransferase 2 (CDS2, O95674); CDP-diacylglycerol--glycerol-3-phosphate 3-phosphatidyltransferase, mitochondrial (PGS1, Q32NB8); Phosphatidylglycerophosphatase and protein-tyrosine phosphatase 1 (PTPMT1, Q8WUK0); Cardiolipin synthase (CRLS1, Q9UJA2); Glycerol-3-phosphate acyltransferase

Genes in the diagram:
GPAM

Metabolites:
CDP-DG(16:0/16:1(9Z)); CDP-DG(18:0/22:6(4Z,7Z,10Z,13Z,16Z,19Z)); Coenzyme A; Cytidine monophosphate; Cytidine triphosphate; Dihydroxyacetone phosphate; Docosahexaenoyl-CoA; Glycerol 3-phosphate; Heptadecanoyl-CoA; Hydrogen Ion; LysoPA(18:0/0:0); NAD; NADH; PA(18:0/22:6(4Z,7Z,10Z,13Z,16Z,19Z)); PG(16:0/16:0); PGP(18:0/22:6(4Z,7Z,10Z,13Z,16Z,19Z)); Phosphate; Pyrophosphate; Water

References:
PMID 16678169, PMID 21173190, PMID 22409430, PMID 16460752, PMID 24549054, PMID 7772607, PMID 14702039, PMID 17974005